Fatty acid biosynthesis in Haemophilus influenzae (strain PittEE)
Subsystem of Path2Models BMID000000142048, a genome-scale metabolic model of Haemophilus influenzae (strain PittEE). It holds 44 reactions and 14 genes.
The model assigns no subsystems; reactions are grouped by the KEGG pathway of their KEGG reaction, so a group may be only a fragment of its pathway. Arrows are two-way because the pipeline did not curate directions.

reaction | equation | compartment | EC | gene rule | PMID
R07765 | H(+) + NADH(2-) + (2E)-Octadecenoyl-[acp] <-> Octadecanoyl-[acyl-carrier protein] + NAD(+) | intracellular | 1.3.1.93 | CGSHiEE_03375 | -
Hexadecanoyl-[acyl-carrier protein]:malonyl-CoA C-acyltransferase(decarboxylating, oxoacyl- and enoyl-reducing) | H(+) + NADH(2-) + trans-Hexadec-2-enoyl-[acp] <-> NAD(+) + palmitoyl-[acyl-carrier protein] | intracellular | 1.3.1.9, 2.3.1.86 | CGSHiEE_03375 | -
R07762 | CO(2) + 3-Oxostearoyl-[acp] + holo-[acyl-carrier protein] <-> carboxyacetyl-[acyl-carrier protein] + palmitoyl-[acyl-carrier protein] | intracellular | 2.3.1.179, 2.3.1.199, 2.3.1.41 | CGSHiEE_05245 | -
Hexadecanoyl-[acyl-carrier protein:malonyl-CoA C-acyltransferase(decarboxylating, oxoacyl- and enoyl-reducing and thioester-hydrolysing) | H(+) + trans-Hexadec-2-enoyl-[acp] + NADPH <-> NADP(+) + palmitoyl-[acyl-carrier protein] | intracellular | 1.3.1.10, 2.3.1.85 | CGSHiEE_03375 | -
R07763 | H(+) + 3-Oxostearoyl-[acp] + NADPH <-> 3-Hydroxyoctadecanoyl-[acp] + NADP(+) | intracellular | 1.1.1.100 | CGSHiEE_02510 | -
R07764 | H2O + (2E)-Octadecenoyl-[acp] <-> 3-Hydroxyoctadecanoyl-[acp] | intracellular | 4.2.1.134 | CGSHiEE_06770 | -
(3R)-3-Hydroxypalmitoyl-[acyl-carrier-protein]:NADP+ oxidoreductase | H(+) + 3-oxopalmitoyl-[acyl-carrier protein] + NADPH <-> (3R)-3-Hydroxypalmitoyl-[acyl-carrier protein] + NADP(+) | intracellular | 1.1.1.100, 2.3.1.85, 2.3.1.86 | CGSHiEE_02510 | -
(3R)-3-Hydroxypalmitoyl-[acyl-carrier-protein] hydro-lyase | H2O + trans-Hexadec-2-enoyl-[acp] <-> (3R)-3-Hydroxypalmitoyl-[acyl-carrier protein] | intracellular | 2.3.1.85, 2.3.1.86, 4.2.1.59, 4.2.1.61 | CGSHiEE_04985 or CGSHiEE_06770 | -
(3R)-3-Hydroxytetradecanoyl-[acyl-carrier-protein]:NADP+ oxidoreductase | H(+) + 3-Oxotetradecanoyl-[acp] + NADPH <-> (3R)-3-Hydroxytetradecanoyl-[acyl-carrier protein] + NADP(+) | intracellular | 1.1.1.100, 2.3.1.85, 2.3.1.86 | CGSHiEE_02510 | -
(3R)-3-Hydroxypalmitoyl-[acyl-carrier-protein] hydro-lyase | H2O + trans-Tetradec-2-enoyl-[acp] <-> (3R)-3-Hydroxytetradecanoyl-[acyl-carrier protein] | intracellular | 2.3.1.85, 2.3.1.86, 4.2.1.59, 4.2.1.61 | CGSHiEE_04985 or CGSHiEE_06770 | -
(3R)-3-Hydroxydodecanoyl-[acyl-carrier-protein]:NADP+ oxidoreductase | H(+) + 3-Oxododecanoyl-[acp] + NADPH <-> (R)-3-Hydroxydodecanoyl-[acp] + NADP(+) | intracellular | 1.1.1.100, 2.3.1.85, 2.3.1.86 | CGSHiEE_02510 | -
(3R)-3-Hydroxybutanoyl-[acyl-carrier-protein] hydro-lyase | H2O + trans-Dodec-2-enoyl-[acp] <-> (R)-3-Hydroxydodecanoyl-[acp] | intracellular | 2.3.1.85, 2.3.1.86, 4.2.1.58, 4.2.1.59, 4.2.1.60, 4.2.1.61 | CGSHiEE_04985 or CGSHiEE_06770 | -
(3R)-3-Hydroxydecanoyl-[acyl-carrier-protein]:NADP+ oxidoreductase | H(+) + 3-Oxodecanoyl-[acp] + NADPH <-> (3R)-3-Hydroxydecanoyl-[acyl-carrier protein] + NADP(+) | intracellular | 1.1.1.100, 2.3.1.85, 2.3.1.86 | CGSHiEE_02510 | -
(3R)-3-Hydroxybutanoyl-[acyl-carrier-protein] hydro-lyase | H2O + trans-Dec-2-enoyl-[acp] <-> (3R)-3-Hydroxydecanoyl-[acyl-carrier protein] | intracellular | 2.3.1.85, 2.3.1.86, 4.2.1.58, 4.2.1.59, 4.2.1.60, 4.2.1.61 | CGSHiEE_04985 or CGSHiEE_06770 | -
(3R)-3-Hydroxyoctanoyl-[acyl-carrier-protein]:NADP+ oxidoreductase | H(+) + 3-Oxooctanoyl-[acp] + NADPH <-> (3R)-3-Hydroxyoctanoyl-[acyl-carrier protein] + NADP(+) | intracellular | 1.1.1.100, 2.3.1.85, 2.3.1.86 | CGSHiEE_02510 | -
(3R)-3-Hydroxybutanoyl-[acyl-carrier-protein] hydro-lyase | H2O + trans-Oct-2-enoyl-[acp] <-> (3R)-3-Hydroxyoctanoyl-[acyl-carrier protein] | intracellular | 2.3.1.85, 2.3.1.86, 4.2.1.58, 4.2.1.59, 4.2.1.61 | CGSHiEE_04985 or CGSHiEE_06770 | -
(3R)-3-Hydroxyhexanoyl-[acyl-carrier-protein]:NADP+ oxidoreductase | H(+) + 3-Oxohexanoyl-[acp] + NADPH <-> (R)-3-Hydroxyhexanoyl-[acp] + NADP(+) | intracellular | 1.1.1.100, 2.3.1.85, 2.3.1.86 | CGSHiEE_02510 | -
(3R)-3-Hydroxybutanoyl-[acyl-carrier-protein] hydro-lyase | H2O + trans-Hex-2-enoyl-[acp] <-> (R)-3-Hydroxyhexanoyl-[acp] | intracellular | 2.3.1.85, 2.3.1.86, 4.2.1.58, 4.2.1.59 | CGSHiEE_04985 or CGSHiEE_06770 | -
(3R)-3-Hydroxybutanoyl-[acyl-carrier protein]:NADP+ oxidoreductase | H(+) + acetoacetyl-[acyl-carrier protein] + NADPH <-> NADP(+) + (3R)-3-Hydroxybutanoyl-[acyl-carrier protein] | intracellular | 1.1.1.100, 2.3.1.85, 2.3.1.86 | CGSHiEE_02510 | -
(3R)-3-Hydroxybutanoyl-[acyl-carrier-protein] hydro-lyase | H2O + But-2-enoyl-[acyl-carrier protein] <-> (3R)-3-Hydroxybutanoyl-[acyl-carrier protein] | intracellular | 4.2.1.58, 4.2.1.59 | CGSHiEE_04985 or CGSHiEE_06770 | -
Tetradecanoyl-[acyl-carrier protein]:malonyl-CoA C-acyltransferase(decarboxylating, oxoacyl- and enoyl-reducing and thioester-hydrolysing) | H(+) + trans-Tetradec-2-enoyl-[acp] + NADPH <-> NADP(+) + myristoyl-[acyl-carrier protein] | intracellular | 1.3.1.10, 2.3.1.85 | CGSHiEE_03375 | -
Tetradecanoyl-[acyl-carrier protein]:malonyl-[acyl-carrier-protein] C-acyltransferase (decarboxylating) | CO(2) + 3-oxopalmitoyl-[acyl-carrier protein] + holo-[acyl-carrier protein] <-> carboxyacetyl-[acyl-carrier protein] + myristoyl-[acyl-carrier protein] | intracellular | 2.3.1.179, 2.3.1.180, 2.3.1.41, 2.3.1.85, 2.3.1.86 | CGSHiEE_05245 | -
Acyl-[acyl-carrier-protein]:malonyl-[acyl-carrier-protein] C-acyltransferase (decarboxylating) | acetyl-[acyl-carrier protein] + carboxyacetyl-[acyl-carrier protein] <-> acetoacetyl-[acyl-carrier protein] + CO(2) + holo-[acyl-carrier protein] | intracellular | 2.3.1.179, 2.3.1.180, 2.3.1.41, 2.3.1.85, 2.3.1.86 | CGSHiEE_02500 or CGSHiEE_05245 | -
acetyl-CoA:[acyl-carrier-protein] S-acetyltransferase | CoA + acetyl-[acyl-carrier protein] <-> acetyl-CoA(4-) + holo-[acyl-carrier protein] | intracellular | 2.3.1.179, 2.3.1.180, 2.3.1.38, 2.3.1.41, 2.3.1.85, 2.3.1.86 | CGSHiEE_02500 | -
dodecanoyl-[acyl-carrier-protein]:malonyl-[acyl-carrier-protein] C-acyltransferase (decarboxylating) | CO(2) + 3-Oxotetradecanoyl-[acp] + holo-[acyl-carrier protein] <-> carboxyacetyl-[acyl-carrier protein] + a dodecanoyl-[acp] | intracellular | 2.3.1.179, 2.3.1.180, 2.3.1.41, 2.3.1.85, 2.3.1.86 | CGSHiEE_05245 | -
Dodecanoyl-[acyl-carrier protein]:malonyl-CoA C-acyltransferase(decarboxylating, oxoacyl- and enoyl-reducing) | H(+) + NADH(2-) + trans-Dodec-2-enoyl-[acp] <-> a dodecanoyl-[acp] + NAD(+) | intracellular | 1.3.1.9, 2.3.1.86 | CGSHiEE_03375 | -
Dodecanoyl-[acyl-carrier protein]: malonyl-CoA C-acyltransferase(decarboxylating, oxoacyl- and enoyl-reducing and thioester-hydrolysing) | H(+) + trans-Dodec-2-enoyl-[acp] + NADPH <-> NADP(+) + a dodecanoyl-[acp] | intracellular | 1.3.1.10, 2.3.1.85 | CGSHiEE_03375 | -
Dodecanoyl-[acyl-carrier-protein] hydrolase | H2O + a dodecanoyl-[acp] <-> H(+) + laurate + holo-[acyl-carrier protein] | intracellular | 3.1.2.14, 3.1.2.21 | - | -
Decanoyl-[acyl-carrier protein]:malonyl-[acyl-carrier-protein] C-acyltransferase (decarboxylating) | CO(2) + 3-Oxododecanoyl-[acp] + holo-[acyl-carrier protein] <-> decanoyl-[acyl-carrier protein] + carboxyacetyl-[acyl-carrier protein] | intracellular | 2.3.1.179, 2.3.1.180, 2.3.1.41, 2.3.1.85, 2.3.1.86 | CGSHiEE_05245 | -
Decanoyl-[acyl-carrier protein]:malonyl-CoA C-acyltransferase(decarboxylating, oxoacyl- and enoyl-reducing) | H(+) + NADH(2-) + trans-Dec-2-enoyl-[acp] <-> decanoyl-[acyl-carrier protein] + NAD(+) | intracellular | 1.3.1.9, 2.3.1.86 | CGSHiEE_03375 | -
Decanoyl-[acyl-carrier protein]:malonyl-CoA C-acyltransferase(decarboxylating, oxoacyl- and enoyl-reducing and thioester-hydrolysing) | H(+) + trans-Dec-2-enoyl-[acp] + NADPH <-> decanoyl-[acyl-carrier protein] + NADP(+) | intracellular | 1.3.1.10, 2.3.1.85 | CGSHiEE_03375 | -
Octanoyl-[acyl-carrier protein]:malonyl-CoA C-acyltransferase(decarboxylating, oxoacyl- and enoyl-reducing and thioester-hydrolysing) | H(+) + trans-Oct-2-enoyl-[acp] + NADPH <-> NADP(+) + octanoyl-[acyl-carrier protein] | intracellular | 1.3.1.10, 2.3.1.85 | CGSHiEE_03375 | -
Hexanoyl-[acyl-carrier protein]:oxoacyl- and enoyl-reducing and thioester-hydrolysing) | H(+) + trans-Hex-2-enoyl-[acp] + NADPH <-> Hexanoyl-[acp] + NADP(+) | intracellular | 1.3.1.10, 2.3.1.85 | CGSHiEE_03375 | -
hexanoyl-[acyl-carrier protein]:malonyl-[acyl-carrier-protein] C-acyltransferase (decarboxylating) | CO(2) + 3-Oxooctanoyl-[acp] + holo-[acyl-carrier protein] <-> carboxyacetyl-[acyl-carrier protein] + Hexanoyl-[acp] | intracellular | 2.3.1.179, 2.3.1.180, 2.3.1.41, 2.3.1.85, 2.3.1.86 | CGSHiEE_05245 | -
Hexanoyl-[acyl-carrier protein]:malonyl-CoA C-acyltransferase(decarboxylating, oxoacyl- and enoyl-reducing) | H(+) + NADH(2-) + trans-Hex-2-enoyl-[acp] <-> Hexanoyl-[acp] + NAD(+) | intracellular | 1.3.1.9, 2.3.1.86 | CGSHiEE_03375 | -
Tetradecanoyl-[acyl-carrier protein]:malonyl-CoA C-acyltransferase(decarboxylating, oxoacyl- and enoyl-reducing) | H(+) + NADH(2-) + trans-Tetradec-2-enoyl-[acp] <-> myristoyl-[acyl-carrier protein] + NAD(+) | intracellular | 1.3.1.9, 2.3.1.86 | CGSHiEE_03375 | -
Octanoyl-[acyl-carrier protein]:malonyl-CoA C-acyltransferase(decarboxylating, oxoacyl- and enoyl-reducing) | H(+) + NADH(2-) + trans-Oct-2-enoyl-[acp] <-> NAD(+) + octanoyl-[acyl-carrier protein] | intracellular | 1.3.1.9, 2.3.1.86 | CGSHiEE_03375 | -
Butyryl-[acyl-carrier protein]:malonyl-CoA C-acyltransferase(decarboxylating, oxoacyl- and enoyl-reducing) | H(+) + NADH(2-) + But-2-enoyl-[acyl-carrier protein] <-> Butyryl-[acp] + NAD(+) | intracellular | 1.3.1.9, 2.3.1.86 | CGSHiEE_03375 | -
butyryl-[acyl-carrier protein]:malonyl-[acyl-carrier-protein] C-acyltransferase (decarboxylating) | CO(2) + 3-Oxohexanoyl-[acp] + holo-[acyl-carrier protein] <-> carboxyacetyl-[acyl-carrier protein] + Butyryl-[acp] | intracellular | 2.3.1.179, 2.3.1.180, 2.3.1.41, 2.3.1.85, 2.3.1.86 | CGSHiEE_05245 | -
Butyryl-[acyl-carrier protein]:malonyl-CoA C-acyltransferase(decarboxylating, oxoacyl- and enoyl-reducing and thioester-hydrolysing) | H(+) + But-2-enoyl-[acyl-carrier protein] + NADPH <-> Butyryl-[acp] + NADP(+) | intracellular | 1.3.1.10 | CGSHiEE_03375 | -
Octanoyl-[acyl-carrier protein]:malonyl-[acyl-carrier-protein] C-acyltransferase (decarboxylating) | CO(2) + 3-Oxodecanoyl-[acp] + holo-[acyl-carrier protein] <-> carboxyacetyl-[acyl-carrier protein] + octanoyl-[acyl-carrier protein] | intracellular | 2.3.1.179, 2.3.1.180, 2.3.1.41, 2.3.1.85, 2.3.1.86 | CGSHiEE_05245 | -
Malonyl-CoA:[acyl-carrier-protein] S-malonyltransferase | CoA + carboxyacetyl-[acyl-carrier protein] <-> malonyl-CoA(5-) + holo-[acyl-carrier protein] | intracellular | 2.3.1.0, 2.3.1.39, 2.3.1.85, 2.3.1.86 | CGSHiEE_02505 | -
Acetyl-CoA:carbon-dioxide ligase (ADP-forming) | H(+) + malonyl-CoA(5-) + ADP + phosphate <-> acetyl-CoA(4-) + ATP + bicarbonate | intracellular | 6.4.1.2 | CGSHiEE_00965 or CGSHiEE_04050 or CGSHiEE_07100 or CGSHiEE_07105 | -
Palmitate:CoA ligase (AMP-forming) | diphosphate(3-) + AMP + palmitoyl-CoA <-> palmitate + CoA + ATP | intracellular | 6.2.1.12, 6.2.1.3 | CGSHiEE_01050 or CGSHiEE_03310 or MetaCyc_GJDD_635_MONOMER | -